One subsystem of AGORA 1.03 Listeria monocytogenes FSL R2-561, a genome-scale metabolic model of Listeria monocytogenes FSL R2-561: 16 reactions and 25 genes.

- acetaldehyde + CoA + NAD+ <=> Acetyl-CoA + H+ + NADH in the cytosol. acetaldehyde dehydrogenase (acetylating) (EC 1.2.1.10), encoded by 393126.8.peg.1715.
- Acetyl-CoA + Carboxybiotin-carboxyl-carrier protein => Holocarboxylase (biotin covalent bound to Lys residue of apoC) + Malonyl-CoA in the cytosol. Acetyl-CoA:carbon-dioxide ligase (ADP-forming), encoded by 393126.8.peg.1653 and 393126.8.peg.1652.
- Acetyl-CoA + CO2 + Reduced ferredoxin <=> CoA + Oxidized ferredoxin + H+ + pyruvate in the cytosol. Pyruvate-flavodoxin oxidoreductase (EC 1.2.7.-), encoded by 393126.8.peg.851.
- 2 Ferricytochrome c + (S)-lactate <=> 2 Ferrocytochrome C + 2 H+ + pyruvate in the cytosol. L-Lactate dehydrogenase, reversible, encoded by 393126.8.peg.1750 or 393126.8.peg.1614 or 393126.8.peg.212.
- CoA + pyruvate => Acetyl-CoA + Formate in the cytosol. pyruvate formate lyase (EC 2.3.1.54), encoded by (393126.8.peg.2002 or 393126.8.peg.1483) or 393126.8.peg.1484.
- Acetyl-CoA + phosphate <=> Acetyl phosphate + CoA in the cytosol. phosphotransacetylase (EC 2.3.1.8), encoded by 393126.8.peg.2191.
- acetate + ATP <=> Acetyl phosphate + ADP in the cytosol. acetate kinase (EC 2.7.2.1, 2.7.2.15), encoded by 393126.8.peg.1661.
- H2O + pyruvate + Ubiquinone-8 => acetate + CO2 + Ubiquinol-8 in the cytosol. pyruvate oxidase, encoded by 393126.8.peg.743.
- D-Glyceraldehyde + H+ + NADH <=> Glycerol + NAD+ in the cytosol. alcohol dehydrogenase (glycerol) (EC 1.1.1.21, 1.1.1.72), encoded by 393126.8.peg.1715 or 393126.8.peg.795 or 393126.8.peg.1183.
- butanol + NAD+ <=> Butanal + H+ + NADH in the cytosol. alcohol dehydrogenase (butanol) (EC 1.1.1, 1.1.1.-), encoded by 393126.8.peg.567.
- glycerone + Phosphoenolpyruvate => Dihydroxyacetone phosphate + pyruvate in the cytosol. Dihydroxyacetone phosphotransferase (EC 2.7.1.121), encoded by (393126.8.peg.353 or 393126.8.peg.2803) or (393126.8.peg.2804 or 393126.8.peg.357) or (393126.8.peg.354 or 393126.8.peg.2802) or (393126.8.peg.2804 or 393126.8.peg.357).
- Dihydroxyacetone phosphate => methylglyoxal + phosphate in the cytosol. Methylglyoxal Synthase (EC 4.2.3.3), encoded by 393126.8.peg.1991.
- Reduced glutathione + methylglyoxal => (R)-S-lactoylglutathionate(1-) in the cytosol. Lactoylglutathione Lyase (EC 4.4.1.5), encoded by 393126.8.peg.2256.
- H2O + (R)-S-lactoylglutathionate(1-) => Reduced glutathione + H+ + (R)-lactate in the cytosol. Hydroxyacylglutathione Hydrolase (EC 3.1.2.6), encoded by 393126.8.peg.2255.
- (S)-lactate + Ubiquinone-8 => pyruvate + Ubiquinol-8 in the cytosol. L-Lactate dehydrogenase (ubiquinone) (EC 1.1.2.3), encoded by 393126.8.peg.1750 or 393126.8.peg.1614 or 393126.8.peg.212.
- (S)-lactate + Menaquinone 8 => Menaquinol 8 + pyruvate in the cytosol. L-Lactate dehydrogenase (menaquinone) (EC 1.1.2.3), encoded by 393126.8.peg.1750 or 393126.8.peg.1614 or 393126.8.peg.212.

Subsystem: Pyruvate metabolism